Benzoate degradation in Tistrella mobilis (strain KA081020-065)
Subsystem of Path2Models BMID000000142496, a genome-scale metabolic model of Tistrella mobilis (strain KA081020-065). It holds 19 reactions and 41 genes.
The model assigns no subsystems; reactions are grouped by the KEGG pathway of their KEGG reaction, so a group may be only a fragment of its pathway. Arrows are two-way because the pipeline did not curate directions.

reaction | equation | compartment | EC | gene rule | PMID
(S)-3-Hydroxybutanoyl-CoA hydro-lyase | H2O + crotonoyl-CoA(4-) <-> (S)-3-hydroxybutanoyl-CoA(4-) | intracellular | 4.2.1.-, 4.2.1.116, 4.2.1.17, 4.2.1.55 | TMO_1617 or TMO_2422 or TMO_3563 or TMO_a0447 or TMO_b0241 or TMO_b0434 or TMO_c0833 | -
(S)-3-Hydroxybutanoyl-CoA:NADP+ oxidoreductase | H(+) + acetoacetyl-CoA(4-) + NADPH <-> (S)-3-hydroxybutanoyl-CoA(4-) + NADP(+) | intracellular | 1.1.1.157, 1.1.1.35 | TMO_0125 or TMO_0628 or TMO_2085 or TMO_c0211 or TMO_0632 or TMO_c0783 | -
4-hydroxybenzoate,NADPH:oxygen oxidoreductase (3-hydroxylating) | H2O + 3,4-dihydroxybenzoate + NADP(+) <-> H(+) + 4-hydroxybenzoate + dioxygen + NADPH | intracellular | 1.14.13.2, 1.14.13.33 | TMO_2431 | -
4-hydroxybenzoate,NADH:oxygen oxidoreductase (3-hydroxylating) | H2O + 3,4-dihydroxybenzoate + NAD(+) <-> H(+) + NADH(2-) + 4-hydroxybenzoate + dioxygen | intracellular | 1.14.13.33 | TMO_2431 | -
benzene,NADH:oxygene 1,2-oxidoreductase | H(+) + NADH(2-) + benzene + dioxygen <-> cis-1,2-dihydrobenzene-1,2-diol + NAD(+) | intracellular | 1.14.12.3 | TMO_a0552 or TMO_a0555 or TMO_b0116 | -
2-Hydroxymuconate semialdehyde:NAD+ 6-oxidoreductase | 2-Hydroxymuconate semialdehyde + H2O + NAD(+) <-> H(+) + NADH(2-) + (3E)-2-oxohex-3-enedioate | intracellular | 1.2.1.-, 1.2.1.32, 1.2.1.85 | TMO_b0431 | -
R03966 | (3E)-2-oxohex-3-enedioate <-> (3E)-2-oxohex-3-enedioate | intracellular | 5.3.2.-, 5.3.2.6 | TMO_c0276 | -
acetaldehyde:NAD+ oxidoreductase (CoA-acetylating) | H(+) + NADH(2-) + acetyl-CoA(4-) <-> CoA + acetaldehyde + NAD(+) | intracellular | 1.2.1.10 | TMO_b0122 | -
4-hydroxy-2-oxopentanoate pyruvate-lyase (acetaldehyde-forming) | pyruvate + acetaldehyde <-> 4-hydroxy-2-oxopentanoate | intracellular | 4.1.3.39 | TMO_3169 or TMO_b0123 | -
Protocatechuate:oxygen 3,4-oxidoreductase (decyclizing) | 2 H(+) + 3-carboxy-cis,cis-muconate(3-) <-> 3,4-dihydroxybenzoate + dioxygen | intracellular | 1.13.11.3 | TMO_2433 or TMO_2434 | -
Protocatechuate:oxygen 4,5-oxidoreductase (decyclizing) | H(+) + 4-Carboxy-2-hydroxymuconate semialdehyde <-> 3,4-dihydroxybenzoate + dioxygen | intracellular | 1.13.11.8 | TMO_b0114 or TMO_b0115 | -
2,3-Dihydroxybenzoate:oxygen 3,4-oxidoreductase (decyclizing) | H(+) + 3-Carboxy-2-hydroxymuconate semialdehyde <-> dioxygen + 2,3-dihydroxybenzoate | intracellular | 1.13.11.14 | TMO_b0429 | -
Acetyl-CoA:acetyl-CoA C-acetyltransferase | CoA + acetoacetyl-CoA(4-) <-> 2 acetyl-CoA(4-) | intracellular | 2.3.1.16, 2.3.1.9 | TMO_0154 or TMO_2084 or TMO_2578 or TMO_a0517 or TMO_b0560 or TMO_c0429 | -
2-Carboxy-2,5-dihydro-5-oxofuran-2-acetate lyase (decyclizing) | H(+) + 3-carboxy-cis,cis-muconate(3-) <-> 2-(carboxylatomethyl)-5-oxo-2,5-dihydro-2-furoate(2-) | intracellular | 5.5.1.2 | TMO_2432 | -
4-Carboxymuconolactone carboxy-lyase | H(+) + 2-(carboxylatomethyl)-5-oxo-2,5-dihydro-2-furoate(2-) <-> CO(2) + 5-oxo-4,5-dihydro-2-furylacetate | intracellular | 4.1.1.44 | TMO_2435 or TMO_b0160 | -
4-carboxymethylbut-3-en-4-olide enol-lactonohydrolase | H2O + 5-oxo-4,5-dihydro-2-furylacetate <-> H(+) + 3-oxoadipate | intracellular | 3.1.1.24 | TMO_2870 | -
Succinyl-CoA:3-oxoadipate CoA-transferase | 3-oxoadipate + succinyl-CoA(5-) <-> 3-oxoadipyl-CoA(5-) + succinate(2-) | intracellular | 2.8.3.6 | TMO_b0317 or TMO_b0319 | -
R02763 | 2-Hydroxymuconate semialdehyde + CO(2) <-> 2 H(+) + 3-Carboxy-2-hydroxymuconate semialdehyde | intracellular | 4.1.1.- | TMO_b0430 | -
2,5-Dihydro-5-oxofuran-2-acetate lyase (decyclizing) | H(+) + cis,cis-muconate <-> 5-oxo-2,5-dihydro-2-furylacetate | intracellular | 5.5.1.1 | TMO_b0059 | -